# Sulfur cycle - Xenopus tropicalis (tropical clawed frog)
KEGG pathway xtr01320
Organism: Xenopus tropicalis (tropical clawed frog) (Eukaryotes > Animals > Amphibians > Anura)
The steps and any description are KEGG's general ones. This genome's genes are matched to them by orthology.
Class: Pathway map

Sulfur is one of the six most common chemical elements CHNOPS that constitute living organisms. This map shows a biogeochemical cycle of sulfur compounds and how different microorganisms are responsible for chemical transformations under different environments including atmospheric, hydrospheric and lithospheric environments. Details of chemical reactions and responsible enzymes are shown in map00920 for Sulfur metabolism. Here chemical transformations are represented by KEGG modules, including sulfur reduction from elemental sulfur to hydrogen sulfide by sulfur-reducing bacteria and archaea, sulfide oxidation from hydrogen sulfide to elemental sulfur by sulfur-oxidizing phototrophs, sulfur oxidataion from thiosulfate to sulfate by sulfur-oxidizing chemotrophs, dissimilatory sulfate reduction by sulfate-reducing bacteria and archaea, and assimilatory sulfate reduction by both prokaryotes and eukaryotes excluding animals.

Reactions:
- Sulfate => Adenylyl sulfate. ATP + Sulfate <=> Diphosphate + Adenylyl sulfate (R00529, EC 2.7.7.4). Catalysed by 3'-phosphoadenosine 5'-phosphosulfate synthase: papss2 (100494746), papss1 (448413).
- Adenylyl sulfate => 3'-Phosphoadenylyl sulfate. ATP + Adenylyl sulfate <=> ADP + 3'-Phosphoadenylyl sulfate (R00509, EC 2.7.1.25). Catalysed by 3'-phosphoadenosine 5'-phosphosulfate synthase: papss2, papss1.
